De Novo Triacylglycerol Biosynthesis TG(8:0/16:0/i-12:0) (SMP0037241, PW038144)

Organism: Homo sapiens
Category: Metabolic

Summary:
A triglyceride (TG, triacylglycerol, TAG, or triacylglyceride) is an ester derived from glycerol and three fatty acids. Triglycerides are the main constituents of body fat in humans and other animals, as well as vegetable fat. They are also present in the blood to enable the bidirectional transference of adipose fat and blood glucose from the liver, and are a major component of human skin oils. (Wikipedia) De novo biosynthesis of triglycerides is also known as the phosphatidic acid pathway, and it is mainly associated with the liver and adipose tissue. All membrane-localized enzymes are coloured dark green in the image. First, dihydroxyacetone phosphate (or glycerone phosphate) from glycolysis is used by the cytosolic enzyme glycerol-3-phosphate dehydrogenase [NAD(+)] to synthesize sn-glycerol 3-phosphate. Second, the mitochondrial outer membrane enzyme glycerol-3-phosphate acyltransferase esterifies an acyl-group to the sn-1 position of sn-glycerol 3-phosphate to form 1-acyl-sn-glycerol 3-phosphate (lysophosphatidic acid or LPA). The next three steps are localized to the endoplasmic reticulum membrane. The enzyme 1-acyl-sn-glycerol-3-phosphate acyltransferase converts LPA into phosphatidic acid (1,2-diacyl-sn-glycerol 3-phosphate) by esterifying an acyl-group to the sn-2 position of the glycerol backbone. Next, magnesium-dependent phosphatidate phosphatase catalyzes the conversion of phosphatidic acid into diacylglycerol. Last, the enzyme diacylglycerol O-acyltransferase synthesizes triacylglycerol from diacylglycerol and a fatty acyl-CoA.

Reactions:
1. NADH + Dihydroxyacetone phosphate + Hydrogen Ion => NAD + Glycerol 3-phosphate; catalyst: Glycerol-3-phosphate dehydrogenase [NAD(+)], cytoplasmic (GPD1)
2. Octanoyl-CoA + Glycerol 3-phosphate => Coenzyme A + LPA(8:0/0:0); catalyst: Glycerol-3-phosphate acyltransferase 1, mitochondrial (GPAM)
3. LPA(8:0/0:0) + Palmityl-CoA => Coenzyme A + PA(8:0/16:0); catalyst: 1-acyl-sn-glycerol-3-phosphate acyltransferase alpha (AGPAT1)
4. Water + PA(8:0/16:0) => DG(8:0/16:0/0:0) + Phosphate; catalyst: Phosphatidate phosphatase LPIN1 (LPIN1)
5. Isododecanoyl-CoA + DG(8:0/16:0/0:0) => Coenzyme A + TG(8:0/16:0/i-12:0); catalyst: Diacylglycerol O-acyltransferase 1 (DGAT1)

Linked pathways:
Glycolysis via Dihydroxyacetone phosphate

Proteins:
Glycerol-3-phosphate acyltransferase 1, mitochondrial (GPAM, Q9HCL2); Glycerol-3-phosphate dehydrogenase [NAD(+)], cytoplasmic (GPD1, P21695); 1-acyl-sn-glycerol-3-phosphate acyltransferase alpha (AGPAT1, Q99943); Diacylglycerol O-acyltransferase 1 (DGAT1, O75907); Phosphatidate phosphatase LPIN1 (LPIN1, Q14693)

Metabolites:
Coenzyme A; DG(8:0/16:0/0:0); Dihydroxyacetone phosphate; Glycerol 3-phosphate; Hydrogen Ion; Isododecanoyl-CoA; LPA(8:0/0:0); NAD; NADH; Octanoyl-CoA; PA(8:0/16:0); Palmityl-CoA; Phosphate; TG(8:0/16:0/i-12:0); Water

References:
PMID 18238778, PMID 21873652, PMID 16214399, PMID 8944226, PMID 24549054, PMID 7772607, PMID 14702039, PMID 17974005